iCTH741 (maranasgroup/iCTH669): Methionine Metabolism
Organism: an organism or community that the file does not name
12 reactions and 15 genes.
The model file names no subsystems; reactions are grouped by the subsystem or pathway that their identifiers have in BiGG, VMH, KEGG or MetaCyc, so a group may be only a fragment of its pathway.

1. Adenosylhomocysteinase, EC 3.3.1.1
   S Adenosyl homocysteine c + H2O_c → Adenosine_c + Homocysteine_c  (cytosol)
   Genes: CLO1313_RS05380_CDS_1 [CLO1313_RS05380]
   Rhea 21708, 21709, 21710, 21711; KEGG R00192; MetaNetX MNXR578

2. Methionine synthase, EC 2.1.1.13
   5 Methyltetrahydrofolate c + Homocysteine_c → L Methionine c + Tetrahydrofolate_c  (cytosol)
   Genes: CLO1313_RS08015_CDS_1 [CLO1313_RS08015] or CLO1313_RS08010_CDS_1 [CLO1313_RS08010] or CLO1313_RS07985_CDS_1 [CLO1313_RS07985] or CLO1313_RS07980_CDS_1 [CLO1313_RS07980] or CLO1313_RS01885_CDS_1 [CLO1313_RS01885]
   Rhea 11172, 11173, 11174, 11175; KEGG R00946; MetaNetX MNXR3495

3. Methionine adenosyltransferase, EC 2.5.1.6
   ATP_c + H2O_c + L Methionine c → S Adenosyl L methionine c + H plus c + Phosphate_c + PPi_c  (cytosol)
   Genes: CLO1313_RS14860_CDS_1 [CLO1313_RS14860]
   Rhea 21080, 21081, 21082, 21083; KEGG R00177; MetaNetX MNXR3487

4. O-Acetyl-L-homoserine succinate-lyase, EC 2.5.1.48
   O Acetyl L homoserine c + L Cysteine c ⇌ Acetate_c + Cystathionine_c + H plus c  (cytosol)
   Genes: CLO1313_RS11800_CDS_1 [CLO1313_RS11800] or CLO1313_RS01965_CDS_1 [CLO1313_RS01965] or GenBank_Cys/Met_metabolism_pyridoxal__phosphate__dependent_protein
   KEGG R03217

5. Cystathionine g lyase, EC 4.4.1.1
   Cystathionine_c + H2O_c → 2 Oxobutyrate c + L Cysteine c + NH3_c  (cytosol)
   Genes: CLO1313_RS11800_CDS_1 [CLO1313_RS11800] or CLO1313_RS01965_CDS_1 [CLO1313_RS01965]
   KEGG R01001 Closed in the default model.

6. O-Succinyl-L-homoserine succinate-lyase (adding cysteine), EC 2.5.1.48
   Cystathionine_c + H plus c + Succinate_c ⇌ L Cysteine c + O Succinyl L homoserine c  (cytosol)
   Genes: CLO1313_RS11800_CDS_1 [CLO1313_RS11800] or CLO1313_RS01965_CDS_1 [CLO1313_RS01965] or GenBank_Cys/Met_metabolism_pyridoxal__phosphate__dependent_protein
   KEGG R03260

7. O-succinyl-L-homoserine succinate-lyase (adding hydrogen sulfide), EC 2.5.1.48, 2.5.1.-
   H2S_c + O Succinyl L homoserine c → Homocysteine_c + Succinate_c  (cytosol)
   Genes: CLO1313_RS11800_CDS_1 [CLO1313_RS11800] or CLO1313_RS01965_CDS_1 [CLO1313_RS01965] or GenBank_Cys/Met_metabolism_pyridoxal__phosphate__dependent_protein

8. 5-methyltetrahydropteroyltriglutamate---homocysteine S-methyltransferase, EC 2.1.1.14
   Homocysteine_c + 5 Methyltetrahydropteroyltri L glutamate c → L Methionine c + Tetrahydropteroyltri L glutamate c  (cytosol)
   Genes: CLO1313_RS07980_CDS_1 [CLO1313_RS07980]
   Rhea 21196, 21197, 21198, 21199; KEGG R04405; MetaNetX MNXR7613

9. Cystathionine b-lyase, EC 4.4.1.8
   Cystathionine_c + H2O_c → Homocysteine_c + NH3_c + Pyruvate_c  (cytosol)
   Genes: CLO1313_RS11800_CDS_1 [CLO1313_RS11800] or CLO1313_RS01965_CDS_1 [CLO1313_RS01965] or CLO1313_RS01970_CDS_1 [CLO1313_RS01970]
   Rhea 13965, 13966, 13967, 13968; KEGG R01286; MetaNetX MNXR1361

10. Homoserine O-succinyltransferase, EC 2.3.1.46
   L Homoserine c + Succinyl CoA c → CoA_c + O Succinyl L homoserine c  (cytosol)
   Genes: CLO1313_RS12860_CDS_1 [CLO1313_RS12860]
   Rhea 22008, 22009, 22010, 22011; KEGG R01777; MetaNetX MNXR3051

11. Homoserine O trans acetylase, EC 2.3.1.31
   Acetyl CoA c + L Homoserine c ⇌ O Acetyl L homoserine c + CoA_c  (cytosol)
   Genes: GenBank_homoserine_O__succinyltransferase
   Rhea 13701, 13702, 13703, 13704; KEGG  R01776; MetaNetX MNXR100736

12. O-acetyl-L-homoserine:hydrogen sulfide S-(3-amino-3-carboxypropyl)transferase, EC 2.5.1.49
   O Acetyl L homoserine c + H2S_c → Acetate_c + Homocysteine_c  (cytosol)
   Genes: CLO1313_RS12845_CDS_1 [CLO1313_RS12845] or CLO1313_RS11850_CDS_1 [CLO1313_RS11850]
   Rhea 27822, 27823, 27824, 27825; KEGG R01287; MetaNetX MNXR30666

Genes: CLO1313_RS14860_CDS_1, CLO1313_RS05380_CDS_1, CLO1313_RS08015_CDS_1, CLO1313_RS08010_CDS_1, CLO1313_RS07985_CDS_1, CLO1313_RS07980_CDS_1, CLO1313_RS01885_CDS_1, CLO1313_RS11800_CDS_1, CLO1313_RS01965_CDS_1, CLO1313_RS01970_CDS_1, CLO1313_RS12845_CDS_1, CLO1313_RS11850_CDS_1, GenBank_Cys/Met_metabolism_pyridoxal__phosphate__dependent_protein, CLO1313_RS12860_CDS_1, GenBank_homoserine_O__succinyltransferase